One subsystem of RPMI_8226 (SysBioChalmers/EnzymeConstrained_humanModels), a genome-scale metabolic model of Homo sapiens: 29 reactions and 11 genes.

- H2O + heparan sulfate proteoglycan => [protein]-L-serine + heparan sulfate, free chain in the lysosome. HMR_7225 (EC 3.2.1.166), encoded by HPSE.
- H2O + heparan sulfate, free chain => H+ + heparan sulfate, degradation product 1 + sulfate in the lysosome. HMR_7226 (EC 3.1.6.14), encoded by GNS.
- H2O + heparan sulfate, degradation product 1 => H+ + heparan sulfate, degradation product 2 + sulfate in the lysosome. HMR_7227 (EC 3.10.1.1), encoded by SGSH.
- acetyl-CoA [cytosol] + heparan sulfate, degradation product 2 [lysosome] => CoA [cytosol] + H+ [lysosome] + heparan sulfate, degradation product 3 [lysosome]. HMR_7228 (EC 2.3.1.78), encoded by HGSNAT.
- H2O + heparan sulfate, degradation product 3 => heparan sulfate, degradation product 4 + N-acetylglucosamine in the lysosome. HMR_7229 (EC 3.2.1.50), encoded by NAGLU.
- H2O + heparan sulfate, degradation product 4 => heparan sulfate, degradation product 5 + L-iduronic acid in the lysosome. HMR_7230 (EC 3.2.1.76), encoded by IDUA.
- H2O + heparan sulfate, degradation product 5 => H+ + heparan sulfate, degradation product 6 + sulfate in the lysosome. HMR_7231 (EC 3.1.6.14), encoded by GNS.
- H2O + heparan sulfate, degradation product 6 => H+ + heparan sulfate, degradation product 7 + sulfate in the lysosome. HMR_7232 (EC 3.10.1.1), encoded by SGSH.
- acetyl-CoA [cytosol] + heparan sulfate, degradation product 7 [lysosome] => CoA [cytosol] + H+ [lysosome] + heparan sulfate, degradation product 8 [lysosome]. HMR_7233 (EC 2.3.1.78), encoded by HGSNAT.
- H2O + heparan sulfate, degradation product 8 => heparan sulfate, degradation product 9 + N-acetylglucosamine in the lysosome. HMR_7234 (EC 3.2.1.50), encoded by NAGLU.
- H2O + heparan sulfate, degradation product 9 => glucuronate + heparan sulfate, degradation product 10 in the lysosome. HMR_7235 (EC 3.2.1.31), encoded by GUSB.
- H2O + heparan sulfate, degradation product 10 => H+ + heparan sulfate, degradation product 11 + sulfate in the lysosome. HMR_7236, no gene assigned.
- H2O + heparan sulfate, degradation product 11 => H+ + heparan sulfate, degradation product 12 + sulfate in the lysosome. HMR_7237 (EC 3.1.6.14), encoded by GNS.
- H2O + heparan sulfate, degradation product 12 => H+ + heparan sulfate, degradation product 13 + sulfate in the lysosome. HMR_7238 (EC 3.10.1.1), encoded by SGSH.
- acetyl-CoA [cytosol] + heparan sulfate, degradation product 13 [lysosome] => CoA [cytosol] + H+ [lysosome] + heparan sulfate, degradation product 14 [lysosome]. HMR_7239 (EC 2.3.1.78), encoded by HGSNAT.
- H2O + heparan sulfate, degradation product 14 => heparan sulfate, degradation product 15 + N-acetylglucosamine in the lysosome. HMR_7240 (EC 3.2.1.50), encoded by NAGLU.
- H2O + heparan sulfate, degradation product 15 => H+ + heparan sulfate, degradation product 16 + sulfate in the lysosome. HMR_7241 (EC 3.1.6.13), encoded by IDS.
- H2O + heparan sulfate, degradation product 16 => heparan sulfate, degradation product 17 + L-iduronic acid in the lysosome. HMR_7242 (EC 3.2.1.76), encoded by IDUA.
- H2O + heparan sulfate, degradation product 17 => H+ + heparan sulfate, degradation product 18 + sulfate in the lysosome. HMR_7243, no gene assigned.
- H2O + heparan sulfate, degradation product 18 => H+ + heparan sulfate, degradation product 19 + sulfate in the lysosome. HMR_7244 (EC 3.10.1.1), encoded by SGSH.
- acetyl-CoA [cytosol] + heparan sulfate, degradation product 19 [lysosome] => CoA [cytosol] + H+ [lysosome] + heparan sulfate, degradation product 20 [lysosome]. HMR_7245 (EC 2.3.1.78), encoded by HGSNAT.
- H2O + heparan sulfate, degradation product 20 => heparan sulfate, degradation product 21 + N-acetylglucosamine in the lysosome. HMR_7246 (EC 3.2.1.50), encoded by NAGLU.
- H2O + heparan sulfate, degradation product 21 => H+ + heparan sulfate, degradation product 22 + sulfate in the lysosome. HMR_7247 (EC 3.1.6.13), encoded by IDS.
- H2O + heparan sulfate, degradation product 22 => heparan sulfate, degradation product 23 + L-iduronic acid in the lysosome. HMR_7248 (EC 3.2.1.76), encoded by IDUA.
- H2O + heparan sulfate, degradation product 23 => H+ + heparan sulfate, degradation product 24 + sulfate in the lysosome. HMR_7249, no gene assigned.
- H2O + heparan sulfate, degradation product 24 => heparan sulfate, degradation product 25 + N-acetylglucosamine in the lysosome. HMR_7250 (EC 3.2.1.50), encoded by NAGLU.
- H2O + hyaluronate => glucuronate + hyaluronan degradation product 1 in the lysosome. HMR_7571 (EC 3.2.1.31), encoded by GUSB.
- H2O + hyaluronan degradation product 1 => hyaluronan biosynthesis, precursor 1 + N-acetylglucosamine in the lysosome. HMR_7572 (EC 3.2.1.52), encoded by HEXB or HEXD or HEXA.
- 2 H2O + hyaluronan biosynthesis, precursor 1 => glucuronate + N-acetylglucosamine in the lysosome. HMR_7573, encoded by GUSB.

Subsystem: Heparan sulfate degradation